# Metabolic pathways - Geobacillus thermodenitrificans (part 2 of 8)
KEGG pathway gtn01100
Organism: Geobacillus thermodenitrificans (Prokaryotes > Bacteria > Bacilli > Geobacillus)
Genes are placed on KEGG's reference pathway by orthology. The organism may not use every step.

De novo purine biosynthesis, PRPP + glutamine => IMP (module M00048, complete in this genome):
11. 1-(5'-Phosphoribosyl)-5-formamido-4-imidazolecarboxamide <=> IMP. IMP + H2O <=> 1-(5'-Phosphoribosyl)-5-formamido-4-imidazolecarboxamide (R01127, EC 3.5.4.10). Catalysed by phosphoribosylaminoimidazolecarboxamide formyltransferase / IMP cyclohydrolase: purH.

Methionine salvage pathway (module M00034, complete in this genome):
1. L-Methionine <=> S-Adenosyl-L-methionine. Orthophosphate + Diphosphate + S-Adenosyl-L-methionine <=> ATP + L-Methionine + H2O (R00177, EC 2.5.1.6). Catalysed by S-adenosylmethionine synthetase: GTNG_2750.
2. S-Adenosyl-L-methionine <=> S-Adenosylmethioninamine. S-Adenosyl-L-methionine + H+ <=> S-Adenosylmethioninamine + CO2 (R00178, EC 4.1.1.50). Catalysed by S-adenosylmethionine decarboxylase: GTNG_1253, GTNG_1548, GTNG_2649.
3. S-Adenosylmethioninamine <=> 5'-Methylthioadenosine. S-Adenosylmethioninamine + Putrescine <=> 5'-Methylthioadenosine + Spermidine (R01920, EC 2.5.1.16). Catalysed by spermidine synthase: GTNG_1637, GTNG_3350.
4. 5'-Methylthioadenosine <=> 5-Methylthio-D-ribose. 5'-Methylthioadenosine + H2O <=> Adenine + 5-Methylthio-D-ribose (R01401, EC 3.2.2.9). Catalysed by adenosylhomocysteine nucleosidase: GTNG_2475.
5. 5-Methylthio-D-ribose <=> S-Methyl-5-thio-D-ribose 1-phosphate. ATP + 5-Methylthio-D-ribose <=> ADP + S-Methyl-5-thio-D-ribose 1-phosphate (R04143, EC 2.7.1.100). Catalysed by 5-methylthioribose kinase: GTNG_0838.
Alternative to steps 4-5: 5'-Methylthioadenosine <=> S-Methyl-5-thio-D-ribose 1-phosphate. 5'-Methylthioadenosine + Orthophosphate <=> Adenine + S-Methyl-5-thio-D-ribose 1-phosphate (R01402, EC 2.4.2.28). Catalysed by purine-nucleoside/S-methyl-5'-thioadenosine phosphorylase / adenosine deaminase: GTNG_0995.
6. S-Methyl-5-thio-D-ribose 1-phosphate <=> S-Methyl-5-thio-D-ribulose 1-phosphate (R04420, EC 5.3.1.23). Catalysed by methylthioribose-1-phosphate isomerase: GTNG_0837.
7. S-Methyl-5-thio-D-ribulose 1-phosphate <=> 2,3-Diketo-5-methylthiopentyl-1-phosphate. S-Methyl-5-thio-D-ribulose 1-phosphate <=> 2,3-Diketo-5-methylthiopentyl-1-phosphate + H2O (R07392, EC 4.2.1.109). Catalysed by methylthioribulose-1-phosphate dehydratase: GTNG_0843.
8. 2,3-Diketo-5-methylthiopentyl-1-phosphate <=> 2-Hydroxy-3-keto-5-methylthiopentenyl-1-phosphate (R07393, EC 5.3.2.5). Catalysed by 2,3-diketo-5-methylthiopentyl-1-phosphate enolase: GTNG_0841.
9. 2-Hydroxy-3-keto-5-methylthiopentenyl-1-phosphate <=> 1,2-Dihydroxy-5-(methylthio)pent-1-en-3-one. 2-Hydroxy-3-keto-5-methylthiopentenyl-1-phosphate + H2O <=> 1,2-Dihydroxy-5-(methylthio)pent-1-en-3-one + Orthophosphate (R07394, EC 3.1.3.87). Catalysed by 2-hydroxy-3-keto-5-methylthiopentenyl-1-phosphate phosphatase: GTNG_0842.
10. 1,2-Dihydroxy-5-(methylthio)pent-1-en-3-one <=> 4-Methylthio-2-oxobutanoic acid. 1,2-Dihydroxy-5-(methylthio)pent-1-en-3-one + Oxygen <=> 4-Methylthio-2-oxobutanoic acid + Formate (R07364, EC 1.13.11.54). Catalysed by 1,2-dihydroxy-3-keto-5-methylthiopentene dioxygenase: GTNG_0844.
11. 4-Methylthio-2-oxobutanoic acid => L-Methionine. L-Glutamine + 4-Methylthio-2-oxobutanoic acid <=> 2-Oxoglutaramate + L-Methionine (R12507, EC 2.6.1.117). Catalysed by L-glutamine---4-(methylsulfanyl)-2-oxobutanoate aminotransferase: GTNG_0840.

Glycolysis (Embden-Meyerhof pathway), glucose => pyruvate (module M00001, complete in this genome):
1. alpha-D-Glucose <=> alpha-D-Glucose 6-phosphate. ATP + alpha-D-Glucose <=> ADP + alpha-D-Glucose 6-phosphate (R01786, EC 2.7.1.2). Catalysed by glucokinase: GTNG_2381.
2. alpha-D-Glucose 6-phosphate <=> D-Fructose 6-phosphate (R13199, EC 5.3.1.9). Catalysed by glucose-6-phosphate isomerase: pgi (GTNG_2877).
3. D-Fructose 6-phosphate <=> D-Fructose 1,6-bisphosphate. ATP + D-Fructose 6-phosphate <=> ADP + D-Fructose 1,6-bisphosphate (R00756, EC 2.7.1.11). Catalysed by 6-phosphofructokinase 1: GTNG_2664.
4. D-Fructose 1,6-bisphosphate <=> Glycerone phosphate + D-Glyceraldehyde 3-phosphate (R01068, EC 4.1.2.13). Catalysed by fructose-bisphosphate aldolase, class II: fbaA (GTNG_1805), GTNG_3331.
5. Glycerone phosphate <=> D-Glyceraldehyde 3-phosphate. D-Glyceraldehyde 3-phosphate <=> Glycerone phosphate (R01015, EC 5.3.1.1). Catalysed by triosephosphate isomerase (TIM): tpiA (GTNG_3005).
6. D-Glyceraldehyde 3-phosphate <=> 3-Phospho-D-glyceroyl phosphate. D-Glyceraldehyde 3-phosphate + Orthophosphate + NAD+ <=> 3-Phospho-D-glyceroyl phosphate + NADH + H+ (R01061, EC 1.2.1.12, 1.2.1.59). Catalysed by glyceraldehyde 3-phosphate dehydrogenase (phosphorylating): gapA (GTNG_3007); glyceraldehyde-3-phosphate dehydrogenase (NAD(P)+) (phosphorylating): GTNG_2651. Alternatively: D-Glyceraldehyde 3-phosphate + Orthophosphate + NADP+ <=> 3-Phospho-D-glyceroyl phosphate + NADPH + H+ (R01063, EC 1.2.1.59). Catalysed by glyceraldehyde-3-phosphate dehydrogenase (NAD(P)+) (phosphorylating): GTNG_2651.
7. 3-Phospho-D-glyceroyl phosphate <=> 3-Phospho-D-glycerate. ATP + 3-Phospho-D-glycerate <=> ADP + 3-Phospho-D-glyceroyl phosphate (R01512, EC 2.7.2.3). Catalysed by phosphoglycerate kinase: pgk (GTNG_3006).
8. 3-Phospho-D-glycerate <=> 2-Phospho-D-glycerate. 2-Phospho-D-glycerate <=> 3-Phospho-D-glycerate (R01518, EC 5.4.2.12). Catalysed by 2,3-bisphosphoglycerate-independent phosphoglycerate mutase: GTNG_3004.
9. 2-Phospho-D-glycerate <=> Phosphoenolpyruvate. 2-Phospho-D-glycerate <=> Phosphoenolpyruvate + H2O (R00658, EC 4.2.1.11). Catalysed by enolase 1/2/3: eno (GTNG_3003).
10. Phosphoenolpyruvate <=> Pyruvate. ATP + Pyruvate <=> ADP + Phosphoenolpyruvate (R00200, EC 2.7.1.40). Catalysed by pyruvate kinase: pykA (GTNG_2663), GTNG_2971.

Histidine biosynthesis, PRPP => histidine (module M00026, complete in this genome):
1. 5-Phospho-alpha-D-ribose 1-diphosphate <=> 1-(5-Phospho-D-ribosyl)-ATP. 1-(5-Phospho-D-ribosyl)-ATP + Diphosphate <=> ATP + 5-Phospho-alpha-D-ribose 1-diphosphate (R01071, EC 2.4.2.17). Catalysed by ATP phosphoribosyltransferase: GTNG_3026; ATP phosphoribosyltransferase regulatory subunit: GTNG_3027.
2. 1-(5-Phospho-D-ribosyl)-ATP <=> Phosphoribosyl-AMP. 1-(5-Phospho-D-ribosyl)-ATP + H2O <=> Phosphoribosyl-AMP + Diphosphate (R04035, EC 3.6.1.31). Catalysed by phosphoribosyl-AMP cyclohydrolase / phosphoribosyl-ATP pyrophosphohydrolase: GTNG_3020.
3. Phosphoribosyl-AMP <=> 5-(5-Phospho-D-ribosylaminoformimino)-1-(5-phosphoribosyl)-imidazole-4-carboxamide. Phosphoribosyl-AMP + H2O <=> 5-(5-Phospho-D-ribosylaminoformimino)-1-(5-phosphoribosyl)-imidazole-4-carboxamide (R04037, EC 3.5.4.19). Catalysed by phosphoribosyl-AMP cyclohydrolase / phosphoribosyl-ATP pyrophosphohydrolase: GTNG_3020.
4. 5-(5-Phospho-D-ribosylaminoformimino)-1-(5-phosphoribosyl)-imidazole-4-carboxamide <=> N-(5'-Phospho-D-1'-ribulosylformimino)-5-amino-1-(5''-phospho-D-ribosyl)-4-imidazolecarboxamide (R04640, EC 5.3.1.16). Catalysed by phosphoribosylformimino-5-aminoimidazole carboxamide ribotide isomerase: GTNG_3022.
5. N-(5'-Phospho-D-1'-ribulosylformimino)-5-amino-1-(5''-phospho-D-ribosyl)-4-imidazolecarboxamide <=> D-erythro-1-(Imidazol-4-yl)glycerol 3-phosphate. N-(5'-Phospho-D-1'-ribulosylformimino)-5-amino-1-(5''-phospho-D-ribosyl)-4-imidazolecarboxamide + L-Glutamine <=> D-erythro-1-(Imidazol-4-yl)glycerol 3-phosphate + 1-(5'-Phosphoribosyl)-5-amino-4-imidazolecarboxamide + L-Glutamate (R04558, EC 4.3.2.10). Catalysed by imidazole glycerol-phosphate synthase subunit HisF: GTNG_3021; imidazole glycerol-phosphate synthase subunit HisH: GTNG_3023.
6. D-erythro-1-(Imidazol-4-yl)glycerol 3-phosphate <=> 3-(Imidazol-4-yl)-2-oxopropyl phosphate. D-erythro-1-(Imidazol-4-yl)glycerol 3-phosphate <=> 3-(Imidazol-4-yl)-2-oxopropyl phosphate + H2O (R03457, EC 4.2.1.19). Catalysed by imidazoleglycerol-phosphate dehydratase: GTNG_3024.
7. 3-(Imidazol-4-yl)-2-oxopropyl phosphate <=> L-Histidinol phosphate. L-Histidinol phosphate + 2-Oxoglutarate <=> 3-(Imidazol-4-yl)-2-oxopropyl phosphate + L-Glutamate (R03243, EC 2.6.1.9). Catalysed by histidinol-phosphate aminotransferase: GTNG_2132.
8. L-Histidinol phosphate <=> L-Histidinol. L-Histidinol phosphate + H2O <=> L-Histidinol + Orthophosphate (R03013, EC 3.1.3.15). Catalysed by histidinol-phosphatase (PHP family): GTNG_2185, GTNG_2701.
9. L-Histidinol <=> L-Histidinal. L-Histidinol + NAD+ <=> L-Histidinal + NADH + H+ (R03012, EC 1.1.1.23). Catalysed by histidinol dehydrogenase: GTNG_3025.
10. L-Histidinal <=> L-Histidine. L-Histidinal + H2O + NAD+ <=> L-Histidine + NADH + H+ (R01163, EC 1.1.1.23). Catalysed by histidinol dehydrogenase: GTNG_3025.

Lysine biosynthesis, acetyl-DAP pathway, aspartate => lysine (module M00525, complete in this genome):
1. L-Aspartate <=> 4-Phospho-L-aspartate. ATP + L-Aspartate <=> ADP + 4-Phospho-L-aspartate (R00480, EC 2.7.2.4). Catalysed by aspartate kinase: GTNG_1130, GTNG_3114.
2. 4-Phospho-L-aspartate <=> L-Aspartate 4-semialdehyde. L-Aspartate 4-semialdehyde + Orthophosphate + NADP+ <=> 4-Phospho-L-aspartate + NADPH + H+ (R02291, EC 1.2.1.11). Catalysed by aspartate-semialdehyde dehydrogenase: GTNG_1129.
3. L-Aspartate 4-semialdehyde <=> (2S,4S)-4-Hydroxy-2,3,4,5-tetrahydrodipicolinate. L-Aspartate 4-semialdehyde + Pyruvate <=> (2S,4S)-4-Hydroxy-2,3,4,5-tetrahydrodipicolinate + H2O (R10147, EC 4.3.3.7). Catalysed by 4-hydroxy-tetrahydrodipicolinate synthase: GTNG_1131, hpaD (GTNG_2990).
4. (2S,4S)-4-Hydroxy-2,3,4,5-tetrahydrodipicolinate <=> 2,3,4,5-Tetrahydrodipicolinate. 2,3,4,5-Tetrahydrodipicolinate + NAD+ + H2O <=> (2S,4S)-4-Hydroxy-2,3,4,5-tetrahydrodipicolinate + NADH + H+ (R04198, EC 1.17.1.8). Catalysed by 4-hydroxy-tetrahydrodipicolinate reductase: GTNG_2119. Alternatively: 2,3,4,5-Tetrahydrodipicolinate + NADP+ + H2O <=> (2S,4S)-4-Hydroxy-2,3,4,5-tetrahydrodipicolinate + NADPH + H+ (R04199, EC 1.17.1.8). Catalysed by 4-hydroxy-tetrahydrodipicolinate reductase: GTNG_2119.
5. 2,3,4,5-Tetrahydrodipicolinate <=> N-Acetyl-L-2-amino-6-oxopimelate. 2,3,4,5-Tetrahydrodipicolinate + Acetyl-CoA + H2O <=> N-Acetyl-L-2-amino-6-oxopimelate + CoA (R04364, EC 2.3.1.89). Catalysed by tetrahydrodipicolinate N-acetyltransferase: GTNG_0911.
6. N-Acetyl-L-2-amino-6-oxopimelate <=> N6-Acetyl-LL-2,6-diaminoheptanedioate. N6-Acetyl-LL-2,6-diaminoheptanedioate + 2-Oxoglutarate <=> N-Acetyl-L-2-amino-6-oxopimelate + L-Glutamate (R04467, EC 2.6.1.-). Catalysed by aminotransferase: GTNG_0897.
7. N6-Acetyl-LL-2,6-diaminoheptanedioate <=> LL-2,6-Diaminoheptanedioate. N6-Acetyl-LL-2,6-diaminoheptanedioate + H2O <=> Acetate + LL-2,6-Diaminoheptanedioate (R02733, EC 3.5.1.47). Catalysed by N-acetyldiaminopimelate deacetylase: GTNG_0912.
8. LL-2,6-Diaminoheptanedioate <=> meso-2,6-Diaminoheptanedioate (R02735, EC 5.1.1.7). Catalysed by diaminopimelate epimerase: GTNG_2907.
9. meso-2,6-Diaminoheptanedioate <=> L-Lysine. meso-2,6-Diaminoheptanedioate <=> L-Lysine + CO2 (R00451, EC 4.1.1.20). Catalysed by diaminopimelate decarboxylase: GTNG_2231.

Lysine biosynthesis, succinyl-DAP pathway, aspartate => lysine (module M00016, complete in this genome):
1. L-Aspartate <=> 4-Phospho-L-aspartate. Reaction R00480 (GTNG_1130, GTNG_3114), as in step 1 of module M00525.
2. 4-Phospho-L-aspartate <=> L-Aspartate 4-semialdehyde. Reaction R02291 (GTNG_1129), as in step 2 of module M00525.
3. L-Aspartate 4-semialdehyde <=> (2S,4S)-4-Hydroxy-2,3,4,5-tetrahydrodipicolinate. Reaction R10147 (GTNG_1131, hpaD), as in step 3 of module M00525.
4. (2S,4S)-4-Hydroxy-2,3,4,5-tetrahydrodipicolinate <=> 2,3,4,5-Tetrahydrodipicolinate. Reaction R04198 (GTNG_2119), as in step 4 of module M00525. Alternatively: Reaction R04199 (GTNG_2119), as in step 4 of module M00525.
5. 2,3,4,5-Tetrahydrodipicolinate <=> N-Succinyl-2-L-amino-6-oxoheptanedioate. Succinyl-CoA + 2,3,4,5-Tetrahydrodipicolinate + H2O <=> CoA + N-Succinyl-2-L-amino-6-oxoheptanedioate (R04365, EC 2.3.1.117). Catalysed by 2,3,4,5-tetrahydropyridine-2,6-dicarboxylate N-succinyltransferase: GTNG_0911.
6. N-Succinyl-2-L-amino-6-oxoheptanedioate <=> N-Succinyl-LL-2,6-diaminoheptanedioate. N-Succinyl-LL-2,6-diaminoheptanedioate + 2-Oxoglutarate <=> N-Succinyl-2-L-amino-6-oxoheptanedioate + L-Glutamate (R04475, EC 2.6.1.17). Catalysed by acetylornithine/N-succinyldiaminopimelate aminotransferase: GTNG_0673.
7. N-Succinyl-LL-2,6-diaminoheptanedioate <=> LL-2,6-Diaminoheptanedioate. N-Succinyl-LL-2,6-diaminoheptanedioate + H2O <=> Succinate + LL-2,6-Diaminoheptanedioate (R02734, EC 3.5.1.18). Catalysed by succinyl-diaminopimelate desuccinylase: GTNG_0290, GTNG_2735.
8. LL-2,6-Diaminoheptanedioate <=> meso-2,6-Diaminoheptanedioate. Reaction R02735 (GTNG_2907), as in step 8 of module M00525.
9. meso-2,6-Diaminoheptanedioate <=> L-Lysine. Reaction R00451 (GTNG_2231), as in step 9 of module M00525.

Cobalamin biosynthesis, cobyrinate a,c-diamide => cobalamin (module M00122, complete in this genome):
1. Cob(II)yrinate a,c diamide <=> Adenosyl cobyrinate a,c diamide. 2 ATP + 2 Cob(II)yrinate a,c diamide + [Reduced NADPH---hemoprotein reductase] <=> 2 Triphosphate + 2 Adenosyl cobyrinate a,c diamide + [Oxidized NADPH---hemoprotein reductase] (R12184, EC 2.5.1.17). Catalysed by cob(I)alamin adenosyltransferase: GTNG_2190; cob(I)alamin adenosyltransferase: btuR (GTNG_1681).
2. Adenosyl cobyrinate a,c diamide <=> Adenosyl cobyrinate hexaamide. Adenosyl cobyrinate a,c diamide + 4 L-Glutamine + 4 ATP + 4 H2O <=> Adenosyl cobyrinate hexaamide + 4 L-Glutamate + 4 Orthophosphate + 4 ADP (R05225, EC 6.3.5.10). Catalysed by adenosylcobyric acid synthase: cbiP (GTNG_1684).
3. Adenosyl cobyrinate hexaamide <=> Adenosyl cobinamide. ATP + Adenosyl cobyrinate hexaamide + (R)-1-Aminopropan-2-ol <=> ADP + Orthophosphate + Adenosyl cobinamide (R07302, EC 6.3.1.10). Catalysed by adenosylcobinamide-phosphate synthase: GTNG_2196.
4. Adenosyl cobinamide <=> Adenosyl cobinamide phosphate. Adenosyl cobinamide + ATP <=> Adenosyl cobinamide phosphate + ADP (R05221, EC 2.7.1.156). Catalysed by adenosylcobinamide kinase / adenosylcobinamide-phosphate guanylyltransferase: GTNG_2191, cobU (GTNG_2194). Alternatively: Adenosyl cobinamide + GTP <=> Adenosyl cobinamide phosphate + GDP (R06558, EC 2.7.1.156). Catalysed by adenosylcobinamide kinase / adenosylcobinamide-phosphate guanylyltransferase: GTNG_2191, cobU.
Alternative to steps 3-4: Adenosyl cobyrinate hexaamide <=> Adenosyl cobinamide phosphate. Adenosyl cobyrinate hexaamide + D-1-Aminopropan-2-ol O-phosphate + ATP <=> Adenosyl cobinamide phosphate + ADP + Orthophosphate (R06529, EC 6.3.1.10). Catalysed by adenosylcobinamide-phosphate synthase: GTNG_2196.
5. Adenosyl cobinamide phosphate <=> Adenosine-GDP-cobinamide. Adenosyl cobinamide phosphate + GTP <=> Adenosine-GDP-cobinamide + Diphosphate (R05222, EC 2.7.7.62). Catalysed by adenosylcobinamide kinase / adenosylcobinamide-phosphate guanylyltransferase: GTNG_2191, cobU.
6. New starting compound: Dimethylbenzimidazole <=> N1-(5-Phospho-alpha-D-ribosyl)-5,6-dimethylbenzimidazole. Nicotinate D-ribonucleotide + Dimethylbenzimidazole <=> Nicotinate + N1-(5-Phospho-alpha-D-ribosyl)-5,6-dimethylbenzimidazole + H+ (R04148, EC 2.4.2.21). Catalysed by nicotinate-nucleotide--dimethylbenzimidazole phosphoribosyltransferase: cobT (GTNG_1683).
7. N1-(5-Phospho-alpha-D-ribosyl)-5,6-dimethylbenzimidazole <=> alpha-Ribazole. N1-(5-Phospho-alpha-D-ribosyl)-5,6-dimethylbenzimidazole + H2O <=> alpha-Ribazole + Orthophosphate (R04594, EC 3.1.3.73). Catalysed by alpha-ribazole phosphatase: cobC (GTNG_2192).
8. Adenosine-GDP-cobinamide + alpha-Ribazole <=> Cobamide coenzyme. Cobamide coenzyme + GMP <=> Adenosine-GDP-cobinamide + alpha-Ribazole (R05223, EC 2.7.8.26). Catalysed by adenosylcobinamide-GDP ribazoletransferase: cobS (GTNG_2193).

Riboflavin biosynthesis, plants and bacteria, GTP => riboflavin/FMN/FAD (module M00125, complete in this genome):
1. GTP <=> 2,5-Diamino-6-(5-phospho-D-ribosylamino)pyrimidin-4(3H)-one. GTP + 4 H2O <=> Formate + 2,5-Diamino-6-(5-phospho-D-ribosylamino)pyrimidin-4(3H)-one + 2 Orthophosphate (R00425, EC 3.5.4.25). Catalysed by 3,4-dihydroxy 2-butanone 4-phosphate synthase / GTP cyclohydrolase II: GTNG_2223.
2. 2,5-Diamino-6-(5-phospho-D-ribosylamino)pyrimidin-4(3H)-one <=> 5-Amino-6-(5'-phosphoribosylamino)uracil. 2,5-Diamino-6-(5-phospho-D-ribosylamino)pyrimidin-4(3H)-one + H2O <=> 5-Amino-6-(5'-phosphoribosylamino)uracil + Ammonia (R03459, EC 3.5.4.26). Catalysed by diaminohydroxyphosphoribosylaminopyrimidine deaminase / 5-amino-6-(5-phosphoribosylamino)uracil reductase: GTNG_2225.
3. 5-Amino-6-(5'-phosphoribosylamino)uracil <=> 5-Amino-6-(5'-phospho-D-ribitylamino)uracil. 5-Amino-6-(5'-phospho-D-ribitylamino)uracil + NADP+ <=> 5-Amino-6-(5'-phosphoribosylamino)uracil + NADPH + H+ (R03458, EC 1.1.1.193). Catalysed by diaminohydroxyphosphoribosylaminopyrimidine deaminase / 5-amino-6-(5-phosphoribosylamino)uracil reductase: GTNG_2225.
4. 5-Amino-6-(5'-phospho-D-ribitylamino)uracil <=> 5-Amino-6-(1-D-ribitylamino)uracil. 5-Amino-6-(5'-phospho-D-ribitylamino)uracil + H2O <=> 5-Amino-6-(1-D-ribitylamino)uracil + Orthophosphate (R07280, EC 3.1.3.104). Catalysed by 5-amino-6-(5-phospho-D-ribitylamino)uracil phosphatase: GTNG_0634.
5. New starting compound: D-Ribulose 5-phosphate <=> L-3,4-Dihydroxybutan-2-one 4-phosphate. D-Ribulose 5-phosphate <=> L-3,4-Dihydroxybutan-2-one 4-phosphate + Formate (R07281, EC 4.1.99.12). Catalysed by 3,4-dihydroxy 2-butanone 4-phosphate synthase / GTP cyclohydrolase II: GTNG_2223.
6. 5-Amino-6-(1-D-ribitylamino)uracil + L-3,4-Dihydroxybutan-2-one 4-phosphate <=> 6,7-Dimethyl-8-(D-ribityl)lumazine. 5-Amino-6-(1-D-ribitylamino)uracil + L-3,4-Dihydroxybutan-2-one 4-phosphate <=> 6,7-Dimethyl-8-(D-ribityl)lumazine + 2 H2O + Orthophosphate (R04457, EC 2.5.1.78). Catalysed by 6,7-dimethyl-8-ribityllumazine synthase: GTNG_2222.
7. 6,7-Dimethyl-8-(D-ribityl)lumazine <=> Riboflavin. 2 6,7-Dimethyl-8-(D-ribityl)lumazine <=> Riboflavin + 5-Amino-6-(1-D-ribitylamino)uracil (R00066, EC 2.5.1.9). Catalysed by riboflavin synthase: GTNG_2224.
8. Riboflavin <=> FMN. ATP + Riboflavin <=> ADP + FMN (R00549, EC 2.7.1.26). Catalysed by riboflavin kinase / FMN adenylyltransferase: GTNG_1121, GTNG_3159.
9. FMN <=> FAD. ATP + FMN <=> Diphosphate + FAD (R00161, EC 2.7.7.2). Catalysed by riboflavin kinase / FMN adenylyltransferase: GTNG_1121, GTNG_3159.

Gluconeogenesis, oxaloacetate => fructose-6P (module M00003, complete in this genome):
1. Oxaloacetate <=> Phosphoenolpyruvate. ATP + Oxaloacetate <=> ADP + Phosphoenolpyruvate + CO2 (R00341, EC 4.1.1.49). Catalysed by phosphoenolpyruvate carboxykinase (ATP): GTNG_2751.
2. Phosphoenolpyruvate <=> 2-Phospho-D-glycerate. Reaction R00658 (eno), as in step 9 of module M00001.
3. 2-Phospho-D-glycerate <=> 3-Phospho-D-glycerate. Reaction R01518 (GTNG_3004), as in step 8 of module M00001.
4. 3-Phospho-D-glycerate <=> 3-Phospho-D-glyceroyl phosphate. Reaction R01512 (pgk), as in step 7 of module M00001.
5. 3-Phospho-D-glyceroyl phosphate <=> D-Glyceraldehyde 3-phosphate. Reaction R01061 (gapA, GTNG_2651), as in step 6 of module M00001. Alternatively: Reaction R01063 (GTNG_2651), as in step 6 of module M00001.
6. D-Glyceraldehyde 3-phosphate <=> Glycerone phosphate. Reaction R01015 (tpiA), as in step 5 of module M00001.
7. Glycerone phosphate + D-Glyceraldehyde 3-phosphate <=> D-Fructose 1,6-bisphosphate. Reaction R01068 (fbaA, GTNG_3331), as in step 4 of module M00001.
8. D-Fructose 1,6-bisphosphate <=> D-Fructose 6-phosphate. D-Fructose 1,6-bisphosphate + H2O <=> D-Fructose 6-phosphate + Orthophosphate (R00762, EC 3.1.3.11). Catalysed by fructose-1,6-bisphosphatase II: GTNG_3328.

Menaquinone biosynthesis, chorismate (+ polyprenyl-PP) => menaquinol (module M00116, complete in this genome):
1. Chorismate <=> Isochorismate (R01717, EC 5.4.4.2). Catalysed by menaquinone-specific isochorismate synthase: GTNG_2774.
2. Isochorismate <=> 2-Succinyl-5-enolpyruvyl-6-hydroxy-3-cyclohexene-1-carboxylate. Isochorismate + 2-Oxoglutarate <=> 2-Succinyl-5-enolpyruvyl-6-hydroxy-3-cyclohexene-1-carboxylate + CO2 (R08165, EC 2.2.1.9). Catalysed by 2-succinyl-5-enolpyruvyl-6-hydroxy-3-cyclohexene-1-carboxylate synthase: GTNG_2773.
3. 2-Succinyl-5-enolpyruvyl-6-hydroxy-3-cyclohexene-1-carboxylate <=> (1R,6R)-6-Hydroxy-2-succinylcyclohexa-2,4-diene-1-carboxylate. 2-Succinyl-5-enolpyruvyl-6-hydroxy-3-cyclohexene-1-carboxylate <=> (1R,6R)-6-Hydroxy-2-succinylcyclohexa-2,4-diene-1-carboxylate + Pyruvate (R08166, EC 4.2.99.20). Catalysed by 2-succinyl-6-hydroxy-2,4-cyclohexadiene-1-carboxylate synthase: GTNG_2772.
4. (1R,6R)-6-Hydroxy-2-succinylcyclohexa-2,4-diene-1-carboxylate <=> 2-Succinylbenzoate. 2-Succinylbenzoate + H2O <=> (1R,6R)-6-Hydroxy-2-succinylcyclohexa-2,4-diene-1-carboxylate (R04031, EC 4.2.1.113). Catalysed by o-succinylbenzoate synthase: GTNG_0815.
5. 2-Succinylbenzoate <=> 2-Succinylbenzoyl-CoA. ATP + 2-Succinylbenzoate + CoA <=> AMP + Diphosphate + 2-Succinylbenzoyl-CoA (R04030, EC 6.2.1.26). Catalysed by o-succinylbenzoate---CoA ligase: GTNG_2770.
6. 2-Succinylbenzoyl-CoA <=> 1,4-Dihydroxy-2-naphthoyl-CoA. 2-Succinylbenzoyl-CoA <=> 1,4-Dihydroxy-2-naphthoyl-CoA + H2O (R07263, EC 4.1.3.36). Catalysed by naphthoate synthase: GTNG_2771.
7. 1,4-Dihydroxy-2-naphthoyl-CoA <=> 1,4-Dihydroxy-2-naphthoate. 1,4-Dihydroxy-2-naphthoyl-CoA + H2O <=> 1,4-Dihydroxy-2-naphthoate + CoA (R07262, EC 3.1.2.28). Catalysed by 1,4-dihydroxy-2-naphthoyl-CoA hydrolase: GTNG_1412.
8. 1,4-Dihydroxy-2-naphthoate + all-trans-Polyprenyl diphosphate <=> Demethylmenaquinol. all-trans-Polyprenyl diphosphate + 1,4-Dihydroxy-2-naphthoate <=> Demethylmenaquinol + Diphosphate + CO2 (R10757, EC 2.5.1.74). Catalysed by 1,4-dihydroxy-2-naphthoate polyprenyltransferase: GTNG_2775, GTNG_3366.
9. Demethylmenaquinol <=> Menaquinol. Demethylmenaquinol + S-Adenosyl-L-methionine <=> Menaquinol + S-Adenosyl-L-homocysteine (R09736, EC 2.1.1.163). Catalysed by demethylmenaquinone methyltransferase / 2-methoxy-6-polyprenyl-1,4-benzoquinol methylase: GTNG_2145.

Methionine biosynthesis, aspartate => homoserine => methionine (module M00017, complete in this genome):
1. L-Aspartate <=> 4-Phospho-L-aspartate. Reaction R00480 (GTNG_1130, GTNG_3114), as in step 1 of module M00525.
2. 4-Phospho-L-aspartate <=> L-Aspartate 4-semialdehyde. Reaction R02291 (GTNG_1129), as in step 2 of module M00525.
3. L-Aspartate 4-semialdehyde <=> L-Homoserine. L-Homoserine + NAD+ <=> L-Aspartate 4-semialdehyde + NADH + H+ (R01773, EC 1.1.1.3). Catalysed by homoserine dehydrogenase: GTNG_2268, GTNG_2914. Alternatively: L-Homoserine + NADP+ <=> L-Aspartate 4-semialdehyde + NADPH + H+ (R01775, EC 1.1.1.3). Catalysed by homoserine dehydrogenase: GTNG_2268, GTNG_2914.
4. L-Homoserine <=> O-Succinyl-L-homoserine. Succinyl-CoA + L-Homoserine <=> CoA + O-Succinyl-L-homoserine (R01777, EC 2.3.1.46). Catalysed by homoserine O-succinyltransferase/O-acetyltransferase: GTNG_1680.
5. O-Succinyl-L-homoserine <=> L-Cystathionine. O-Succinyl-L-homoserine + L-Cysteine <=> L-Cystathionine + Succinate (R03260, EC 2.5.1.48). Catalysed by cystathionine gamma-synthase: GTNG_0745, GTNG_2270.
6. From the product of step 3: L-Homoserine <=> O-Phospho-L-homoserine. ATP + L-Homoserine <=> ADP + O-Phospho-L-homoserine (R01771, EC 2.7.1.39). Catalysed by homoserine kinase: GTNG_2912.
7. O-Phospho-L-homoserine <=> L-Cystathionine. Reaction R13363. No gene is listed for this step.
8. L-Cystathionine <=> L-Homocysteine. L-Cystathionine + H2O <=> L-Homocysteine + Ammonia + Pyruvate (R01286, EC 4.4.1.13). Catalysed by cysteine-S-conjugate beta-lyase: GTNG_0746; cysteine-S-conjugate beta-lyase: GTNG_2883.
9. L-Homocysteine <=> L-Methionine. 5-Methyltetrahydrofolate + L-Homocysteine <=> Tetrahydrofolate + L-Methionine (R00946, EC 2.1.1.13). Catalysed by 5-methyltetrahydrofolate--homocysteine methyltransferase: metH (GTNG_0621); methionine synthase / methylenetetrahydrofolate reductase (NADH): GTNG_0622.

Heme biosynthesis, bacteria, glutamyl-tRNA => coproporphyrin III => heme (module M00926, complete in this genome):
1. L-Glutamyl-tRNA(Glu) <=> (S)-4-Amino-5-oxopentanoate. L-Glutamyl-tRNA(Glu) + NADPH + H+ <=> (S)-4-Amino-5-oxopentanoate + tRNA(Glu) + NADP+ (R04109, EC 1.2.1.70). Catalysed by glutamyl-tRNA reductase: hemA (GTNG_2576).
2. (S)-4-Amino-5-oxopentanoate <=> 5-Aminolevulinate. 5-Aminolevulinate <=> (S)-4-Amino-5-oxopentanoate (R02272, EC 5.4.3.8). Catalysed by glutamate-1-semialdehyde 2,1-aminomutase: GTNG_0483, hemL (GTNG_2571).
3. 5-Aminolevulinate <=> Porphobilinogen. 2 5-Aminolevulinate <=> Porphobilinogen + 2 H2O (R00036, EC 4.2.1.24). Catalysed by porphobilinogen synthase: hemB (GTNG_2572).
4. Porphobilinogen <=> Hydroxymethylbilane. 4 Porphobilinogen + H2O <=> Hydroxymethylbilane + 4 Ammonia (R00084, EC 2.5.1.61). Catalysed by hydroxymethylbilane synthase: hemC (GTNG_2574).
5. Hydroxymethylbilane <=> Uroporphyrinogen III. Hydroxymethylbilane <=> Uroporphyrinogen III + H2O (R03165, EC 4.2.1.75). Catalysed by uroporphyrinogen-III synthase: GTNG_1719, hemD (GTNG_2573).
6. Uroporphyrinogen III <=> Coproporphyrinogen III. Uroporphyrinogen III <=> Coproporphyrinogen III + 4 CO2 (R03197, EC 4.1.1.37). Catalysed by uroporphyrinogen decarboxylase: GTNG_0569.
7. Coproporphyrinogen III <=> Coproporphyrin III. Coproporphyrinogen III + 3 Oxygen <=> Coproporphyrin III + 3 Hydrogen peroxide (R04178, EC 1.3.3.15). Catalysed by protoporphyrinogen/coproporphyrinogen III oxidase: GTNG_0571.
8. Coproporphyrin III <=> Fe-coproporphyrin III. Fe-coproporphyrin III + 2 H+ <=> Coproporphyrin III + Fe2+ (R11329, EC 4.99.1.9). Catalysed by protoporphyrin/coproporphyrin ferrochelatase: GTNG_0570.
9. Fe-coproporphyrin III <=> Heme. Fe-coproporphyrin III + 2 Hydrogen peroxide <=> Heme + 2 CO2 + 4 H2O (R11522, EC 1.3.98.5). Catalysed by hydrogen peroxide-dependent heme synthase: GTNG_3362.

Deoxyribonucleotide biosynthesis, ADP/GDP/CDP/UDP => dATP/dGTP/dCTP/dUTP (module M00053, complete in this genome):
1. ADP <=> dADP. dADP + Thioredoxin disulfide + H2O <=> Thioredoxin + ADP (R02017, EC 1.17.4.1). Catalysed by ribonucleoside-diphosphate reductase alpha chain: nrdE (GTNG_0795); ribonucleoside-diphosphate reductase beta chain: nrdF (GTNG_0796).
2. dADP <=> dATP. ATP + dADP <=> ADP + dATP (R01137, EC 2.7.4.6). Catalysed by nucleoside-diphosphate kinase: ndk (GTNG_2143).
3. New starting compound: GDP <=> dGDP. dGDP + Thioredoxin disulfide + H2O <=> GDP + Thioredoxin (R02019, EC 1.17.4.1). Catalysed by ribonucleoside-diphosphate reductase alpha chain: nrdE; ribonucleoside-diphosphate reductase beta chain: nrdF.
4. dGDP <=> dGTP. ATP + dGDP <=> ADP + dGTP (R01857, EC 2.7.4.6). Catalysed by nucleoside-diphosphate kinase: ndk.
5. New starting compound: CDP <=> dCDP. dCDP + Thioredoxin disulfide + H2O <=> Thioredoxin + CDP (R02024, EC 1.17.4.1). Catalysed by ribonucleoside-diphosphate reductase alpha chain: nrdE; ribonucleoside-diphosphate reductase beta chain: nrdF.
6. dCDP <=> dCTP. ATP + dCDP <=> ADP + dCTP (R02326, EC 2.7.4.6). Catalysed by nucleoside-diphosphate kinase: ndk.
7. New starting compound: UDP <=> dUDP. dUDP + Thioredoxin disulfide + H2O <=> Thioredoxin + UDP (R02018, EC 1.17.4.1). Catalysed by ribonucleoside-diphosphate reductase alpha chain: nrdE; ribonucleoside-diphosphate reductase beta chain: nrdF.
8. dUDP <=> dUTP. ATP + dUDP <=> ADP + dUTP (R02331, EC 2.7.4.6). Catalysed by nucleoside-diphosphate kinase: ndk.

Siroheme biosynthesis, glutamyl-tRNA => siroheme (module M00846, complete in this genome):
1. L-Glutamyl-tRNA(Glu) <=> (S)-4-Amino-5-oxopentanoate. Reaction R04109 (hemA), as in step 1 of module M00926.
2. (S)-4-Amino-5-oxopentanoate <=> 5-Aminolevulinate. Reaction R02272 (GTNG_0483, hemL), as in step 2 of module M00926.
3. 5-Aminolevulinate <=> Porphobilinogen. Reaction R00036 (hemB), as in step 3 of module M00926.
4. Porphobilinogen <=> Hydroxymethylbilane. Reaction R00084 (hemC), as in step 4 of module M00926.
5. Hydroxymethylbilane <=> Uroporphyrinogen III. Reaction R03165 (GTNG_1719, hemD), as in step 5 of module M00926.
6. Uroporphyrinogen III <=> Precorrin 2. 2 S-Adenosyl-L-methionine + Uroporphyrinogen III <=> 2 S-Adenosyl-L-homocysteine + Precorrin 2 (R03194, EC 2.1.1.107). Catalysed by uroporphyrin-III C-methyltransferase: GTNG_0385, GTNG_1682.
7. Precorrin 2 <=> Sirohydrochlorin. Precorrin 2 + NAD+ <=> Sirohydrochlorin + NADH + H+ (R03947, EC 1.3.1.76). Catalysed by precorrin-2 dehydrogenase: GTNG_0379.
8. Sirohydrochlorin <=> Siroheme. Siroheme + 2 H+ <=> Fe2+ + Sirohydrochlorin (R02864, EC 4.99.1.4). Catalysed by sirohydrochlorin ferrochelatase: GTNG_0384.

PreQ1 biosynthesis, GTP => 7-Aminomethyl-7-deazaguanine (module M00988, complete in this genome):
1. GTP <=> Formamidopyrimidine nucleoside triphosphate. Reaction R00428 (GTNG_2148), as in step 1 of module M00126.
2. Formamidopyrimidine nucleoside triphosphate <=> 2,5-Diaminopyrimidine nucleoside triphosphate. Reaction R05046 (GTNG_2148), as in step 2 of module M00126.
3. 2,5-Diaminopyrimidine nucleoside triphosphate <=> 2,5-Diamino-6-(5'-triphosphoryl-3',4'-trihydroxy-2'-oxopentyl)-amino-4-oxopyrimidine. Reaction R05048 (GTNG_2148), as in step 3 of module M00126.
4. 2,5-Diamino-6-(5'-triphosphoryl-3',4'-trihydroxy-2'-oxopentyl)-amino-4-oxopyrimidine <=> 7,8-Dihydroneopterin 3'-triphosphate. Reaction R04639 (GTNG_2148), as in step 4 of module M00126.
5. 7,8-Dihydroneopterin 3'-triphosphate <=> 6-Carboxy-5,6,7,8-tetrahydropterin. 7,8-Dihydroneopterin 3'-triphosphate + H2O <=> 6-Carboxy-5,6,7,8-tetrahydropterin + Acetaldehyde + Triphosphate (R09959, EC 4.1.2.50). Catalysed by 6-pyruvoyltetrahydropterin/6-carboxytetrahydropterin synthase: GTNG_0864.
